# Fatty acid biosynthesis - Brachyspira hyodysenteriae JR80
KEGG pathway bhyj00061
Organism: Brachyspira hyodysenteriae JR80 (Prokaryotes > Bacteria > Spirochaetota > Brachyspira)
Derived from the reference map by orthology, which does not show that the pathway is active here.
Only part of this genome's gene assignments is listed here.
Class: Metabolism > Lipid metabolism

Fatty acid biosynthesis, elongation (module M00083, complete in this genome):
1) Acetyl-[acyl-carrier protein] + Malonyl-[acyl-carrier protein] => Acetoacetyl-[acp]. Acetyl-[acyl-carrier protein] + Malonyl-[acyl-carrier protein] <=> Acetoacetyl-[acp] + CO2 + Acyl-carrier protein (R04355, EC 2.3.1.179). Catalysed by 3-oxoacyl-[acyl-carrier-protein] synthase II: fabF (JR80WH_002441).
2) Acetoacetyl-[acp] <=> (3R)-3-Hydroxybutanoyl-[acyl-carrier protein]. Reaction R04533.
3) (3R)-3-Hydroxybutanoyl-[acyl-carrier protein] <=> But-2-enoyl-[acyl-carrier protein]. (3R)-3-Hydroxybutanoyl-[acyl-carrier protein] <=> But-2-enoyl-[acyl-carrier protein] + H2O (R04428, EC 4.2.1.59). Catalysed by 3-hydroxyacyl-[acyl-carrier-protein] dehydratase: fabZ (JR80WH_001974).
4) But-2-enoyl-[acyl-carrier protein] <=> Butyryl-[acp]. Butyryl-[acp] + NAD+ <=> But-2-enoyl-[acyl-carrier protein] + NADH + H+ (R04429, EC 1.3.1.9). Catalysed by enoyl-[acyl-carrier protein] reductase / trans-2-enoyl-CoA reductase (NAD+): fabV (JR80WH_001832).
5) Butyryl-[acp] + Malonyl-[acyl-carrier protein] => 3-Oxohexanoyl-[acp]. Butyryl-[acp] + Malonyl-[acyl-carrier protein] <=> 3-Oxohexanoyl-[acp] + CO2 + Acyl-carrier protein (R04952, EC 2.3.1.179). Catalysed by 3-oxoacyl-[acyl-carrier-protein] synthase II: fabF.
6) 3-Oxohexanoyl-[acp] <=> (3R)-3-Hydroxyhexanoyl-[acyl-carrier protein]. Reaction R04953.
7) (3R)-3-Hydroxyhexanoyl-[acyl-carrier protein] <=> trans-Hex-2-enoyl-[acp]. (3R)-3-Hydroxyhexanoyl-[acyl-carrier protein] <=> trans-Hex-2-enoyl-[acp] + H2O (R04954, EC 4.2.1.59). Catalysed by 3-hydroxyacyl-[acyl-carrier-protein] dehydratase: fabZ.
8) trans-Hex-2-enoyl-[acp] <=> Hexanoyl-[acp]. Hexanoyl-[acp] + NAD+ <=> trans-Hex-2-enoyl-[acp] + NADH + H+ (R04955, EC 1.3.1.9). Catalysed by enoyl-[acyl-carrier protein] reductase / trans-2-enoyl-CoA reductase (NAD+): fabV.
9) Hexanoyl-[acp] + Malonyl-[acyl-carrier protein] => 3-Oxooctanoyl-[acp]. Hexanoyl-[acp] + Malonyl-[acyl-carrier protein] <=> 3-Oxooctanoyl-[acp] + CO2 + Acyl-carrier protein (R04957, EC 2.3.1.179). Catalysed by 3-oxoacyl-[acyl-carrier-protein] synthase II: fabF.
10) 3-Oxooctanoyl-[acp] <=> (3R)-3-Hydroxyoctanoyl-[acyl-carrier protein]. Reaction R04536.
11) (3R)-3-Hydroxyoctanoyl-[acyl-carrier protein] <=> trans-Oct-2-enoyl-[acp]. (3R)-3-Hydroxyoctanoyl-[acyl-carrier protein] <=> trans-Oct-2-enoyl-[acp] + H2O (R04537, EC 4.2.1.59). Catalysed by 3-hydroxyacyl-[acyl-carrier-protein] dehydratase: fabZ.
12) trans-Oct-2-enoyl-[acp] <=> Octanoyl-[acp]. Octanoyl-[acp] + NAD+ <=> trans-Oct-2-enoyl-[acp] + NADH + H+ (R04958, EC 1.3.1.9). Catalysed by enoyl-[acyl-carrier protein] reductase / trans-2-enoyl-CoA reductase (NAD+): fabV.
13) Octanoyl-[acp] + Malonyl-[acyl-carrier protein] => 3-Oxodecanoyl-[acp]. Octanoyl-[acp] + Malonyl-[acyl-carrier protein] <=> 3-Oxodecanoyl-[acp] + CO2 + Acyl-carrier protein (R04960, EC 2.3.1.179). Catalysed by 3-oxoacyl-[acyl-carrier-protein] synthase II: fabF.
14) 3-Oxodecanoyl-[acp] <=> (3R)-3-Hydroxydecanoyl-[acyl-carrier protein]. Reaction R04534.
15) (3R)-3-Hydroxydecanoyl-[acyl-carrier protein] <=> trans-Dec-2-enoyl-[acp]. (3R)-3-Hydroxydecanoyl-[acyl-carrier protein] <=> trans-Dec-2-enoyl-[acp] + H2O (R04535, EC 4.2.1.59). Catalysed by 3-hydroxyacyl-[acyl-carrier-protein] dehydratase: fabZ.
16) trans-Dec-2-enoyl-[acp] <=> Decanoyl-[acp]. Decanoyl-[acp] + NAD+ <=> trans-Dec-2-enoyl-[acp] + NADH + H+ (R04961, EC 1.3.1.9). Catalysed by enoyl-[acyl-carrier protein] reductase / trans-2-enoyl-CoA reductase (NAD+): fabV.
17) Decanoyl-[acp] + Malonyl-[acyl-carrier protein] => 3-Oxododecanoyl-[acp]. Decanoyl-[acp] + Malonyl-[acyl-carrier protein] <=> 3-Oxododecanoyl-[acp] + CO2 + Acyl-carrier protein (R04963, EC 2.3.1.179). Catalysed by 3-oxoacyl-[acyl-carrier-protein] synthase II: fabF.
18) 3-Oxododecanoyl-[acp] <=> (3R)-3-Hydroxydodecanoyl-[acyl-carrier protein]. Reaction R04964.
19) (3R)-3-Hydroxydodecanoyl-[acyl-carrier protein] <=> trans-Dodec-2-enoyl-[acp]. (3R)-3-Hydroxydodecanoyl-[acyl-carrier protein] <=> trans-Dodec-2-enoyl-[acp] + H2O (R04965, EC 4.2.1.59). Catalysed by 3-hydroxyacyl-[acyl-carrier-protein] dehydratase: fabZ.
20) trans-Dodec-2-enoyl-[acp] <=> Dodecanoyl-[acyl-carrier protein]. Dodecanoyl-[acyl-carrier protein] + NAD+ <=> trans-Dodec-2-enoyl-[acp] + NADH + H+ (R04724, EC 1.3.1.9). Catalysed by enoyl-[acyl-carrier protein] reductase / trans-2-enoyl-CoA reductase (NAD+): fabV.
21) Dodecanoyl-[acyl-carrier protein] + Malonyl-[acyl-carrier protein] => 3-Oxotetradecanoyl-[acp]. Dodecanoyl-[acyl-carrier protein] + Malonyl-[acyl-carrier protein] <=> 3-Oxotetradecanoyl-[acp] + CO2 + Acyl-carrier protein (R04726, EC 2.3.1.179). Catalysed by 3-oxoacyl-[acyl-carrier-protein] synthase II: fabF.
22) 3-Oxotetradecanoyl-[acp] <=> (3R)-3-Hydroxytetradecanoyl-[acyl-carrier protein]. Reaction R04566.
23) (3R)-3-Hydroxytetradecanoyl-[acyl-carrier protein] <=> trans-Tetradec-2-enoyl-[acp]. (3R)-3-Hydroxytetradecanoyl-[acyl-carrier protein] <=> trans-Tetradec-2-enoyl-[acp] + H2O (R04568, EC 4.2.1.59). Catalysed by 3-hydroxyacyl-[acyl-carrier-protein] dehydratase: fabZ.
24) trans-Tetradec-2-enoyl-[acp] <=> Tetradecanoyl-[acp]. Tetradecanoyl-[acp] + NAD+ <=> trans-Tetradec-2-enoyl-[acp] + NADH + H+ (R04966, EC 1.3.1.9). Catalysed by enoyl-[acyl-carrier protein] reductase / trans-2-enoyl-CoA reductase (NAD+): fabV.
25) Tetradecanoyl-[acp] + Malonyl-[acyl-carrier protein] => 3-Oxohexadecanoyl-[acp]. Tetradecanoyl-[acp] + Malonyl-[acyl-carrier protein] <=> 3-Oxohexadecanoyl-[acp] + CO2 + Acyl-carrier protein (R04968, EC 2.3.1.179). Catalysed by 3-oxoacyl-[acyl-carrier-protein] synthase II: fabF.
26) 3-Oxohexadecanoyl-[acp] <=> (3R)-3-Hydroxypalmitoyl-[acyl-carrier protein]. Reaction R04543.
27) (3R)-3-Hydroxypalmitoyl-[acyl-carrier protein] <=> trans-Hexadec-2-enoyl-[acp]. (3R)-3-Hydroxypalmitoyl-[acyl-carrier protein] <=> trans-Hexadec-2-enoyl-[acp] + H2O (R04544, EC 4.2.1.59). Catalysed by 3-hydroxyacyl-[acyl-carrier-protein] dehydratase: fabZ.
28) trans-Hexadec-2-enoyl-[acp] <=> Hexadecanoyl-[acp]. Hexadecanoyl-[acp] + NAD+ <=> trans-Hexadec-2-enoyl-[acp] + NADH + H+ (R04969, EC 1.3.1.9). Catalysed by enoyl-[acyl-carrier protein] reductase / trans-2-enoyl-CoA reductase (NAD+): fabV.

Further reactions:
* Acyl-[acyl-carrier protein] + Malonyl-[acyl-carrier protein] => 3-Oxoacyl-[acyl-carrier protein]. Acyl-[acyl-carrier protein] + Malonyl-[acyl-carrier protein] <=> 3-Oxoacyl-[acyl-carrier protein] + CO2 + Acyl-carrier protein (R02768, EC 2.3.1.179). Catalysed by 3-oxoacyl-[acyl-carrier-protein] synthase II: fabF.
* (3R)-3-Hydroxyacyl-[acyl-carrier protein] <=> trans-2,3-Dehydroacyl-[acyl-carrier protein]. (3R)-3-Hydroxyacyl-[acyl-carrier protein] <=> trans-2,3-Dehydroacyl-[acyl-carrier protein] + H2O (R10208, EC 4.2.1.59). Catalysed by 3-hydroxyacyl-[acyl-carrier-protein] dehydratase: fabZ.
* trans-2,3-Dehydroacyl-[acyl-carrier protein] <=> Acyl-[acyl-carrier protein]. Acyl-[acyl-carrier protein] + NAD+ <=> trans-2,3-Dehydroacyl-[acyl-carrier protein] + NADH + H+ (R01403, EC 1.3.1.9). Catalysed by enoyl-[acyl-carrier protein] reductase / trans-2-enoyl-CoA reductase (NAD+): fabV.
* Hexadecanoyl-[acp] + Malonyl-[acyl-carrier protein] => 3-Oxostearoyl-[acp]. Hexadecanoyl-[acp] + Malonyl-[acyl-carrier protein] <=> 3-Oxostearoyl-[acp] + Acyl-carrier protein + CO2 (R07762, EC 2.3.1.179). Catalysed by 3-oxoacyl-[acyl-carrier-protein] synthase II: fabF.
* (3R)-3-Hydroxyoctadecanoyl-[acyl-carrier protein] <=> (2E)-Octadecenoyl-[acp]. (3R)-3-Hydroxyoctadecanoyl-[acyl-carrier protein] <=> (2E)-Octadecenoyl-[acp] + H2O (R07764, EC 2.3.1.-, 4.2.1.-). Catalysed by 3-hydroxyacyl-[acyl-carrier-protein] dehydratase: fabZ.

Modules complete in this genome:
* Fatty acid biosynthesis, elongation (M00083)
